2-Oxocarboxylic acid metabolism - Nocardia cyriacigeorgica
KEGG pathway ncy01210
Organism: Nocardia cyriacigeorgica (Prokaryotes > Bacteria > Actinomycetota > Nocardia)
Projected from a reference pathway through KEGG orthologs, so not all of it need apply to this organism.
Class: Pathway map

2-Oxocarboxylic acids, also called 2-oxo acids and alpha-keto acids, are the most elementary set of metabolites that includes pyruvate (2-oxopropanoate), 2-oxobutanoate, oxaloacetate (2-oxosuccinate) and 2-oxoglutarate. This diagram illustrates the architecture of chain extension and modification reaction modules for 2-oxocarboxylic acids. The chain extension module RM001 is a tricarboxylic pathway where acetyl-CoA derived carbon is used to extend the chain length by one. The chain modification modules RM002 (including RM032) and RM033, together with a reductive amination step (RC00006 or RC00036), generate basic and branched-chain amino acids, respectively. The modification module RM030 is used in the biosynthesis of glucosinolates, a class of plant secondary metabolites, for conversion to oxime followed by addition of thio-glucose moiety. Furthermore, the chain extension from 2-oxoadipate to 2-oxosuberate is followed by coenzyme B biosynthesis in methonogenic archaea.

## Valine/isoleucine biosynthesis, pyruvate => valine / 2-oxobutanoate => isoleucine (module M00019, complete in this genome)
(1) Pyruvate => (S)-2-Acetolactate. (S)-2-Acetolactate + CO2 <=> 2 Pyruvate (R00226, EC 2.2.1.6). Catalysed by acetolactate synthase I/II/III large subunit: ilvB (NOCYR_3966), ilvB (NOCYR_5379); acetolactate synthase I/III small subunit: ilvH (NOCYR_3965).
(2) (S)-2-Acetolactate <=> 3-Hydroxy-3-methyl-2-oxobutanoic acid (R05071, EC 1.1.1.86). Catalysed by ketol-acid reductoisomerase: ilvC (NOCYR_3964).
(3) 3-Hydroxy-3-methyl-2-oxobutanoic acid => (R)-2,3-Dihydroxy-3-methylbutanoate. (R)-2,3-Dihydroxy-3-methylbutanoate + NADP+ <=> 3-Hydroxy-3-methyl-2-oxobutanoic acid + NADPH + H+ (R04440, EC 1.1.1.86). Catalysed by ketol-acid reductoisomerase: ilvC.
* Alternative to steps 2-3: (S)-2-Acetolactate => (R)-2,3-Dihydroxy-3-methylbutanoate. (R)-2,3-Dihydroxy-3-methylbutanoate + NADP+ <=> (S)-2-Acetolactate + NADPH + H+ (R04439, EC 1.1.1.86). Catalysed by ketol-acid reductoisomerase: ilvC.
(4) (R)-2,3-Dihydroxy-3-methylbutanoate => 3-Methyl-2-oxobutanoic acid. (R)-2,3-Dihydroxy-3-methylbutanoate <=> 3-Methyl-2-oxobutanoic acid + H2O (R04441, EC 4.2.1.9). Catalysed by dihydroxy-acid dehydratase: ilvD (NOCYR_1254), ilvD (NOCYR_3968).
(5) 3-Methyl-2-oxobutanoic acid <=> L-Valine. L-Valine + 2-Oxoglutarate <=> 3-Methyl-2-oxobutanoic acid + L-Glutamate (R01214, EC 2.6.1.42). Catalysed by branched-chain amino acid aminotransferase: NOCYR_1811.
(6) New starting compound: 2-Oxobutanoate => (S)-2-Aceto-2-hydroxybutanoate. Pyruvate + 2-Oxobutanoate <=> (S)-2-Aceto-2-hydroxybutanoate + CO2 (R08648, EC 2.2.1.6). Catalysed by acetolactate synthase I/II/III large subunit: ilvB; acetolactate synthase I/III small subunit: ilvH.
(7) (S)-2-Aceto-2-hydroxybutanoate <=> (R)-3-Hydroxy-3-methyl-2-oxopentanoate (R05069, EC 1.1.1.86). Catalysed by ketol-acid reductoisomerase: ilvC.
(8) (R)-3-Hydroxy-3-methyl-2-oxopentanoate => (R)-2,3-Dihydroxy-3-methylpentanoate. (R)-2,3-Dihydroxy-3-methylpentanoate + NADP+ <=> (R)-3-Hydroxy-3-methyl-2-oxopentanoate + NADPH + H+ (R05068, EC 1.1.1.86). Catalysed by ketol-acid reductoisomerase: ilvC.
(9) (R)-2,3-Dihydroxy-3-methylpentanoate => (S)-3-Methyl-2-oxopentanoic acid. (R)-2,3-Dihydroxy-3-methylpentanoate <=> (S)-3-Methyl-2-oxopentanoic acid + H2O (R05070, EC 4.2.1.9). Catalysed by dihydroxy-acid dehydratase: ilvD.
(10) (S)-3-Methyl-2-oxopentanoic acid <=> L-Isoleucine. L-Isoleucine + 2-Oxoglutarate <=> (S)-3-Methyl-2-oxopentanoic acid + L-Glutamate (R02199, EC 2.6.1.42). Catalysed by branched-chain amino acid aminotransferase: NOCYR_1811.

## Citrate cycle, first carbon oxidation, oxaloacetate => 2-oxoglutarate (module M00010, complete in this genome)
(1) Oxaloacetate + Acetyl-CoA => Citrate. Citrate + CoA <=> Acetyl-CoA + H2O + Oxaloacetate (R00351, EC 2.3.3.1, 2.3.3.5). Catalysed by citrate synthase: NOCYR_0665, gltA (NOCYR_0668), prpC (NOCYR_3909).
(2) Citrate => Isocitrate. Citrate <=> cis-Aconitate + H2O (R01325, EC 4.2.1.3). Catalysed by aconitate hydratase: acnA (NOCYR_2622). Then: Isocitrate <=> cis-Aconitate + H2O (R01900, EC 4.2.1.3). Catalysed by aconitate hydratase: acnA. Alternatively: Citrate <=> Isocitrate (R01324, EC 4.2.1.3). Catalysed by aconitate hydratase: acnA.
(3) Isocitrate => 2-Oxoglutarate. Isocitrate + NADP+ <=> Oxalosuccinate + NADPH + H+ (R01899, EC 1.1.1.42). Catalysed by isocitrate dehydrogenase: icd (NOCYR_0982). Then: Oxalosuccinate <=> 2-Oxoglutarate + CO2 (R00268, EC 1.1.1.42). Catalysed by isocitrate dehydrogenase: icd. Alternatively: Isocitrate + NADP+ <=> 2-Oxoglutarate + CO2 + NADPH + H+ (R00267, EC 1.1.1.42). Catalysed by isocitrate dehydrogenase: icd.

## Ornithine biosynthesis, glutamate => ornithine (module M00028, complete in this genome)
(1) L-Glutamate => N-Acetyl-L-glutamate. Acetyl-CoA + L-Glutamate <=> CoA + N-Acetyl-L-glutamate (R00259, EC 2.3.1.1). Catalysed by amino-acid N-acetyltransferase: NOCYR_3737; glutamate N-acetyltransferase / amino-acid N-acetyltransferase: argJ (NOCYR_2151); N-acetylglutamate synthase: conserved protein of unknown function (NOCYR_5127).
(2) N-Acetyl-L-glutamate => N-Acetyl-L-glutamate 5-phosphate. ATP + N-Acetyl-L-glutamate <=> ADP + N-Acetyl-L-glutamate 5-phosphate (R02649, EC 2.7.2.8). Catalysed by acetylglutamate kinase: argB (NOCYR_2152).
(3) N-Acetyl-L-glutamate 5-phosphate => N-Acetyl-L-glutamate 5-semialdehyde. N-Acetyl-L-glutamate 5-semialdehyde + Orthophosphate + NADP+ <=> N-Acetyl-L-glutamate 5-phosphate + NADPH + H+ (R03443, EC 1.2.1.38). Catalysed by N-acetyl-gamma-glutamyl-phosphate reductase: argC (NOCYR_2150).
(4) N-Acetyl-L-glutamate 5-semialdehyde => N-Acetylornithine. N-Acetylornithine + 2-Oxoglutarate <=> N-Acetyl-L-glutamate 5-semialdehyde + L-Glutamate (R02283, EC 2.6.1.11). Catalysed by acetylornithine/N-succinyldiaminopimelate aminotransferase: argD (NOCYR_2153).
(5) N-Acetylornithine => L-Ornithine. N-Acetylornithine + L-Glutamate <=> L-Ornithine + N-Acetyl-L-glutamate (R02282, EC 2.3.1.35). Catalysed by glutamate N-acetyltransferase / amino-acid N-acetyltransferase: argJ.

## Leucine biosynthesis, 2-oxoisovalerate => 2-oxoisocaproate (module M00432, complete in this genome)
(1) 3-Methyl-2-oxobutanoic acid + Acetyl-CoA => alpha-Isopropylmalate. alpha-Isopropylmalate + CoA <=> Acetyl-CoA + 3-Methyl-2-oxobutanoic acid + H2O (R01213, EC 2.3.3.13). Catalysed by 2-isopropylmalate synthase: leuA2 (NOCYR_0286), leuA (NOCYR_2547).
(2) alpha-Isopropylmalate => (2R,3S)-3-Isopropylmalate. alpha-Isopropylmalate <=> 2-Isopropylmaleate + H2O (R03968, EC 4.2.1.33). Catalysed by 3-isopropylmalate/(R)-2-methylmalate dehydratase large subunit: leuC (NOCYR_3931); 3-isopropylmalate/(R)-2-methylmalate dehydratase small subunit: leuD (NOCYR_3930). Then: (2R,3S)-3-Isopropylmalate <=> 2-Isopropylmaleate + H2O (R04001, EC 4.2.1.33). Catalysed by 3-isopropylmalate/(R)-2-methylmalate dehydratase large subunit: leuC; 3-isopropylmalate/(R)-2-methylmalate dehydratase small subunit: leuD.
(3) (2R,3S)-3-Isopropylmalate => 4-Methyl-2-oxopentanoate. (2R,3S)-3-Isopropylmalate + NAD+ <=> (2S)-2-Isopropyl-3-oxosuccinate + NADH + H+ (R04426, EC 1.1.1.85). Catalysed by 3-isopropylmalate dehydrogenase: NOCYR_2095, leuB (NOCYR_3938). Then: 4-Methyl-2-oxopentanoate + CO2 <=> (2S)-2-Isopropyl-3-oxosuccinate (R01652). Non-enzymatic.

## Ectoine biosynthesis, aspartate => ectoine (module M00033, complete in this genome)
(1) L-Aspartate => 4-Phospho-L-aspartate. ATP + L-Aspartate <=> ADP + 4-Phospho-L-aspartate (R00480, EC 2.7.2.4). Catalysed by aspartate kinase: lysC (NOCYR_0296).
(2) 4-Phospho-L-aspartate => L-Aspartate 4-semialdehyde. L-Aspartate 4-semialdehyde + Orthophosphate + NADP+ <=> 4-Phospho-L-aspartate + NADPH + H+ (R02291, EC 1.2.1.11). Catalysed by aspartate-semialdehyde dehydrogenase: asd (NOCYR_0297).
(3) L-Aspartate 4-semialdehyde => L-2,4-Diaminobutanoate. L-Glutamate + L-Aspartate 4-semialdehyde <=> 2-Oxoglutarate + L-2,4-Diaminobutanoate (R06977, EC 2.6.1.76). Catalysed by diaminobutyrate-2-oxoglutarate transaminase: ectB (NOCYR_3188).
(4) L-2,4-Diaminobutanoate => N(gamma)-Acetyldiaminobutyrate. L-2,4-Diaminobutanoate + Acetyl-CoA <=> N(gamma)-Acetyldiaminobutyrate + CoA (R06978, EC 2.3.1.178). Catalysed by L-2,4-diaminobutyric acid acetyltransferase: ectA (NOCYR_3189).
(5) N(gamma)-Acetyldiaminobutyrate => Ectoine. N(gamma)-Acetyldiaminobutyrate <=> H2O + Ectoine (R06979, EC 4.2.1.108). Catalysed by L-ectoine synthase: ectC (NOCYR_3187).

## Isoleucine biosynthesis, pyruvate => 2-oxobutanoate (module M00535, partly present)
(1) Pyruvate => (R)-2-Methylmalate. Reaction R07399. No gene is listed for this step.
(2) (R)-2-Methylmalate => 2-Methylmaleate. (R)-2-Methylmalate <=> 2-Methylmaleate + H2O (R03896, EC 4.2.1.35). Catalysed by 3-isopropylmalate/(R)-2-methylmalate dehydratase large subunit: leuC; 3-isopropylmalate/(R)-2-methylmalate dehydratase small subunit: leuD.
(3) 2-Methylmaleate => D-erythro-3-Methylmalate. 2-Methylmaleate + H2O <=> D-erythro-3-Methylmalate (R03898, EC 4.2.1.35). Catalysed by 3-isopropylmalate/(R)-2-methylmalate dehydratase large subunit: leuC; 3-isopropylmalate/(R)-2-methylmalate dehydratase small subunit: leuD.
(4) D-erythro-3-Methylmalate => 2-Oxobutanoate. 2-Oxobutanoate + CO2 + NADH + H+ <=> D-erythro-3-Methylmalate + NAD+ (R00994, EC 1.1.1.85). Catalysed by 3-isopropylmalate dehydrogenase: NOCYR_2095, leuB.

## Further reactions
* 2-Oxoglutarate <=> L-Glutamate. L-Alanine + 2-Oxoglutarate <=> Pyruvate + L-Glutamate (R00258, EC 2.6.1.2). Catalysed by alanine-synthesizing transaminase: NOCYR_2246, NOCYR_5280.
* 2-Oxoglutarate => Succinyl-CoA. 2 Reduced ferredoxin + Succinyl-CoA + CO2 + 2 H+ <=> 2 Oxidized ferredoxin + 2-Oxoglutarate + CoA (R01197, EC 1.2.7.11, 1.2.7.3). Catalysed by 2-oxoglutarate/2-oxoacid ferredoxin oxidoreductase subunit alpha: NOCYR_3550; 2-oxoglutarate/2-oxoacid ferredoxin oxidoreductase subunit beta: NOCYR_3551.
* 2-Oxoglutarate => Succinyl-CoA. 2-Oxoglutarate + CoA + NAD+ <=> Succinyl-CoA + CO2 + NADH + H+ (R08549, EC 1.2.1.105). Catalysed by dihydrolipoyl dehydrogenase: lpd (NOCYR_5082); multifunctional 2-oxoglutarate metabolism enzyme: kgd (NOCYR_4437).
* 2-Oxoadipate => Glutaryl-CoA. 2-Oxoadipate + CoA + NAD+ <=> Glutaryl-CoA + CO2 + NADH + H+ (R01933, EC 1.2.1.-). Catalysed by dihydrolipoyl dehydrogenase: lpd.
* 2-Oxoadipate <=> L-2-Aminoadipate. L-2-Aminoadipate + 2-Oxoglutarate <=> 2-Oxoadipate + L-Glutamate (R01939, EC 2.6.1.39). Catalysed by 2-aminoadipate transaminase: NOCYR_1035.
* Pyruvate => Acetyl-CoA. Pyruvate + CoA + NAD+ <=> Acetyl-CoA + CO2 + NADH + H+ (R00209, EC 1.2.1.104). Catalysed by pyruvate dehydrogenase E1 component: aceE (NOCYR_1668); dihydrolipoyl dehydrogenase: lpd; pyruvate dehydrogenase E2 component (dihydrolipoyllysine-residue acetyltransferase): dlaT (NOCYR_1805).
* Pyruvate => Acetyl-CoA. 2 Reduced ferredoxin + Acetyl-CoA + CO2 + 2 H+ <=> 2 Oxidized ferredoxin + Pyruvate + CoA (R01196, EC 1.2.7.11). Catalysed by 2-oxoglutarate/2-oxoacid ferredoxin oxidoreductase subunit alpha: NOCYR_3550; 2-oxoglutarate/2-oxoacid ferredoxin oxidoreductase subunit beta: NOCYR_3551.
* 3-Methyl-2-oxobutanoic acid => 2-Methylpropanoyl-CoA. 3-Methyl-2-oxobutanoic acid + CoA + NAD+ <=> 2-Methylpropanoyl-CoA + CO2 + NADH + H+ (R01210, EC 1.2.1.25). Catalysed by 2-oxoisovalerate dehydrogenase E1 component subunit alpha: pdhA (NOCYR_1090); 2-oxoisovalerate dehydrogenase E1 component subunit beta: pdhB (NOCYR_1091); dihydrolipoyl dehydrogenase: lpd; 2-oxoisovalerate dehydrogenase E2 component (dihydrolipoyl transacylase): pdhC (NOCYR_1092); 2-oxoisovalerate dehydrogenase E1 component: NOCYR_3448.
* 2-Oxobutanoate <=> (S)-2-Aminobutanoate. (S)-2-Aminobutanoate + 2-Oxoglutarate <=> 2-Oxobutanoate + L-Glutamate (R10991, EC 2.6.1.42). Catalysed by branched-chain amino acid aminotransferase: NOCYR_1811.
* (S)-3-Methyl-2-oxopentanoic acid => (S)-2-Methylbutanoyl-CoA. (S)-3-Methyl-2-oxopentanoic acid + CoA + NAD+ <=> (S)-2-Methylbutanoyl-CoA + CO2 + NADH + H+ (R03171, EC 1.2.1.25). Catalysed by 2-oxoisovalerate dehydrogenase E1 component subunit alpha: pdhA; 2-oxoisovalerate dehydrogenase E1 component subunit beta: pdhB; dihydrolipoyl dehydrogenase: lpd; 2-oxoisovalerate dehydrogenase E2 component (dihydrolipoyl transacylase): pdhC; 2-oxoisovalerate dehydrogenase E1 component: NOCYR_3448.
* alpha-Isopropylmalate => (2R,3S)-3-Isopropylmalate. (2R,3S)-3-Isopropylmalate <=> alpha-Isopropylmalate (R10170, EC 4.2.1.33). Catalysed by 3-isopropylmalate/(R)-2-methylmalate dehydratase large subunit: leuC; 3-isopropylmalate/(R)-2-methylmalate dehydratase small subunit: leuD.
* (2R,3S)-3-Isopropylmalate => 4-Methyl-2-oxopentanoate. (2R,3S)-3-Isopropylmalate + NAD+ <=> 4-Methyl-2-oxopentanoate + CO2 + NADH + H+ (R10052, EC 1.1.1.85). Catalysed by 3-isopropylmalate dehydrogenase: NOCYR_2095, leuB.
* 4-Methyl-2-oxopentanoate <=> L-Leucine. L-Leucine + 2-Oxoglutarate <=> 4-Methyl-2-oxopentanoate + L-Glutamate (R01090, EC 2.6.1.42). Catalysed by branched-chain amino acid aminotransferase: NOCYR_1811.
* 4-Methyl-2-oxopentanoate => 3-Methylbutanoyl-CoA. 4-Methyl-2-oxopentanoate + CoA + NAD+ <=> 3-Methylbutanoyl-CoA + CO2 + NADH + H+ (R01651, EC 1.2.1.25). Catalysed by 2-oxoisovalerate dehydrogenase E1 component subunit alpha: pdhA; 2-oxoisovalerate dehydrogenase E1 component subunit beta: pdhB; dihydrolipoyl dehydrogenase: lpd; 2-oxoisovalerate dehydrogenase E2 component (dihydrolipoyl transacylase): pdhC; 2-oxoisovalerate dehydrogenase E1 component: NOCYR_3448.
* L-Alanine <=> Pyruvate. L-Alanine + Glyoxylate <=> Pyruvate + Glycine (R00369, EC 2.6.1.-). Catalysed by 2-aminoadipate transaminase: NOCYR_1035.
* 2-(2'-Methylthio)ethylmalic acid <=> 3-(2'-Methylthio)ethylmalic acid (R08620, EC 4.2.1.170). Catalysed by 3-isopropylmalate/(R)-2-methylmalate dehydratase large subunit: leuC.
* Links 2-Oxo-5-methylthiopentanoic acid and Homomethionine. 2-Oxo-5-methylthiopentanoic acid + L-Amino acid <=> Homomethionine + 2-Oxo acid (R08622, EC 2.6.1.-). Catalysed by branched-chain amino acid aminotransferase: NOCYR_1811.
* 2-(3'-Methylthio)propylmalic acid <=> 3-(3'-Methylthio)propylmalic acid (R08624, EC 4.2.1.170). Catalysed by 3-isopropylmalate/(R)-2-methylmalate dehydratase large subunit: leuC.
* Links 2-Oxo-6-methylthiohexanoic acid and Dihomomethionine. 2-Oxo-6-methylthiohexanoic acid + L-Amino acid <=> Dihomomethionine + 2-Oxo acid (R08626, EC 2.6.1.-). Catalysed by branched-chain amino acid aminotransferase: NOCYR_1811.
* 2-(4'-Methylthio)butylmalic acid <=> 3-(4'-Methylthio)butylmalic acid (R08628, EC 4.2.1.170). Catalysed by 3-isopropylmalate/(R)-2-methylmalate dehydratase large subunit: leuC.
* 2-(5'-Methylthio)pentylmalic acid <=> 3-(5'-Methylthio)pentylmalic acid (R08634, EC 4.2.1.170). Catalysed by 3-isopropylmalate/(R)-2-methylmalate dehydratase large subunit: leuC.
* 2-(6'-Methylthio)hexylmalic acid <=> 3-(6'-Methylthio)hexylmalic acid (R08641, EC 4.2.1.170). Catalysed by 3-isopropylmalate/(R)-2-methylmalate dehydratase large subunit: leuC.
* 2-(7'-Methylthio)heptylmalic acid <=> 3-(7'-Methylthio)heptylmalic acid (R08645, EC 4.2.1.170). Catalysed by 3-isopropylmalate/(R)-2-methylmalate dehydratase large subunit: leuC.

## Modules complete in this genome
* Valine/isoleucine biosynthesis, pyruvate => valine / 2-oxobutanoate => isoleucine (M00019)
* Ornithine biosynthesis, glutamate => ornithine (M00028)
* Ectoine biosynthesis, aspartate => ectoine (M00033)
* Citrate cycle, first carbon oxidation, oxaloacetate => 2-oxoglutarate (M00010)
* Citrate cycle, second carbon oxidation, 2-oxoglutarate => oxaloacetate (M00011)
* Leucine biosynthesis, 2-oxoisovalerate => 2-oxoisocaproate (M00432)
* Pyruvate oxidation, pyruvate => acetyl-CoA (M00307)
